1380768.3 (emmamglass/PATHGENN): Pentose and glucuronate interconversions
Organism: Campylobacter jejuni subsp. jejuni 00-2538
3 reactions and 4 genes.
The model file names no subsystems; reactions are grouped by the subsystem or pathway that their identifiers have in BiGG, VMH, KEGG or MetaCyc, so a group may be only a fragment of its pathway.
Identifiers like cjej:N564_00469 are KEGG genes, often of other species, which seem to stand in for this genome's matching genes.

1. D-Altronate Hydro-Lyase (2-Dehydro-3-Deoxy-D-Gluconate-Forming) (rxn01122_c), EC 4.2.1.7
   D-Altronate -> H2O + 2-keto-3-deoxygluconate  (cytosol)
   Genes: cjej:N564_00469 or cjs:CJS3_0475

2. 2-Dehydro-3-Deoxy-D-Pentonate Glycolaldehyde-Lyase (Pyruvate-Forming) (rxn01306_c), EC 4.1.2.28
   2-Dehydro-3-deoxy-D-xylonate <-> Pyruvate + Glycolaldehyde  (cytosol)
   Genes: pls:VT03_03445

3. GALU (rxn38117_c), EC 2.7.7.9
   UTP + Glucose-1-phosphate <-> PPi + UDP-glucose  (cytosol)
   Genes: cje:Cj1536c

Genes: cjej:N564_00469, cjs:CJS3_0475, pls:VT03_03445, cje:Cj1536c